beta-Alanine metabolism in an organism or community that the file does not name
Subsystem of bin14_SPAdes_re-assembly_contigs.fa_assembly.RAST.mdl (vicru93/Community-scale-metabolic-modelling-in-AD), a genome-scale metabolic model of an organism or community that the file does not name. It holds 3 reactions and 6 genes.
The model file names no subsystems; reactions are grouped by the subsystem or pathway that their identifiers have in BiGG, VMH, KEGG or MetaCyc, so a group may be only a fragment of its pathway.

- L-Aspartate + H+ => CO2 + beta-Alanine in the cytosol. L-aspartate 1-carboxy-lyase (beta-alanine-forming) (EC 4.1.1.11, 4.1.1.15), encoded by bin14_SPAdes_re-assembly_contigs.fa_assembly.RAST.CDS.1811_mRNA and bin14_SPAdes_re-assembly_contigs.fa_assembly.RAST.CDS.1811. Rhea 19500, 19498; KEGG R00489; MetaNetX MNXR96077.
- NADH + 2 H+ + beta-Alanine <=> H2O + NAD + 3-Aminopropanal in the cytosol. 3-aminopropanal:NAD+ oxidoreductase (EC 1.2.1.3, 1.2.1.5, 1.2.1.19, 1.2.1.-), encoded by bin14_SPAdes_re-assembly_contigs.fa_assembly.RAST.CDS.1099 and bin14_SPAdes_re-assembly_contigs.fa_assembly.RAST.CDS.1099_mRNA. Rhea 30698; KEGG R00904; MetaNetX MNXR95748.
- ATP + beta-Alanine + Pantoate => PPi + AMP + 2 H+ + PAN in the cytosol. (R)-Pantoate:beta-alanine ligase (AMP-forming) (EC 6.3.2.1), encoded by bin14_SPAdes_re-assembly_contigs.fa_assembly.RAST.CDS.1810 and bin14_SPAdes_re-assembly_contigs.fa_assembly.RAST.CDS.1810_mRNA. Rhea 10913, 10915; KEGG R02473; MetaNetX MNXR139115, MNXR141944.

Genes: bin14_SPAdes_re-assembly_contigs.fa_assembly.RAST.CDS.1811_mRNA, bin14_SPAdes_re-assembly_contigs.fa_assembly.RAST.CDS.1811, bin14_SPAdes_re-assembly_contigs.fa_assembly.RAST.CDS.1099, bin14_SPAdes_re-assembly_contigs.fa_assembly.RAST.CDS.1099_mRNA, bin14_SPAdes_re-assembly_contigs.fa_assembly.RAST.CDS.1810, bin14_SPAdes_re-assembly_contigs.fa_assembly.RAST.CDS.1810_mRNA